Transport, periplasmatic in Escherichia coli KTE31 (part 3 of 6)
Subsystem of AGORA2 Escherichia coli KTE31, a genome-scale metabolic model of Escherichia coli KTE31, version 2.01. It holds 1072 reactions.

351. Copper export via ATPase, periplasmatic (Cut1pp)
   ATP [cytosol] + Cu2+ [cytosol] + Water [cytosol] → ADP [cytosol] + Cu2+ [periplasm] + proton [cytosol] + hydrogenphosphate [cytosol]

352. cerivastatin-M1-glucuronide diffusion extracellular to periplasm (CVM1GLUCtex)
   cerivastatin-M1-glucuronide [extracellular space] ⇌ cerivastatin-M1-glucuronide [periplasm]

353. Glucuronate transport in via proton symport cerivastatin-M1-glucuronide, periplasmatic (CVM1GLUCt2pp)
   cerivastatin-M1-glucuronide [periplasm] + proton [periplasm] → cerivastatin-M1-glucuronide [cytosol] + proton [cytosol]

354. cerivastatin-M23-glucuronide diffusion extracellular to periplasm (CVM23GLUCtex)
   cerivastatin-M23-glucuronide [extracellular space] ⇌ cerivastatin-M23-glucuronide [periplasm]

355. Glucuronate transport in via proton symport cerivastatin-M23-glucuronide, periplasmatic (CVM23GLUCt2pp)
   cerivastatin-M23-glucuronide [periplasm] + proton [periplasm] → cerivastatin-M23-glucuronide [cytosol] + proton [cytosol]

356. Cyanate diffusion extracellular to periplasm (CYNTtex)
   Cyanate [extracellular space] ⇌ Cyanate [periplasm]

357. Cyanate transport via proton symport, periplasmatic (CYNTt2pp)
   Cyanate [periplasm] + proton [periplasm] → Cyanate [cytosol] + proton [cytosol]

358. Cytidine diffusion extracellular to periplasm (CYTDtex)
   Cytidine [extracellular space] ⇌ Cytidine [periplasm]

359. Cytidine Transport in via Proton Symport, Reversible, periplasmatic (CYTDt2rpp)
   Cytidine [periplasm] + proton [periplasm] ⇌ Cytidine [cytosol] + proton [cytosol]

360. Clonazepam diffusion extracellular to periplasm (CZPtex)
   Clonazepam [extracellular space] ⇌ Clonazepam [periplasm]

361. Deaminated Amiodarone Glucuronide (M14) diffusion extracellular to periplasm (DAA_GLCtex)
   Deaminated Amiodarone Glucuronide (M14) [extracellular space] ⇌ Deaminated Amiodarone Glucuronide (M14) [periplasm]

362. Glucuronate transport in via proton symport Deaminated Amiodarone Glucuronide (M14), periplasmatic (DAA_GLCt2pp)
   Deaminated Amiodarone Glucuronide (M14) [periplasm] + proton [periplasm] → Deaminated Amiodarone Glucuronide (M14) [cytosol] + proton [cytosol]

363. beta-glucuronidase reaction product export Deaminated Amiodarone (M5), periplasmatic (DAAtepp)
   Deaminated Amiodarone (M5) [cytosol] → Deaminated Amiodarone (M5) [periplasm]

364. Deaminated Amiodarone (M5) diffusion extracellular to periplasm (DAAtex)
   Deaminated Amiodarone (M5) [extracellular space] ⇌ Deaminated Amiodarone (M5) [periplasm]

365. 2-deoxyadenosine diffusion extracellular to periplasm (DAD_2tex)
   2-deoxyadenosine [extracellular space] ⇌ 2-deoxyadenosine [periplasm]

366. deoxyadenosine transport in via proton symport reversible, periplasmatic (DADNt2rpp)
   2-deoxyadenosine [periplasm] + proton [periplasm] ⇌ 2-deoxyadenosine [cytosol] + proton [cytosol]

367. Diclofenac Acyl Glucuronide diffusion extracellular to periplasm (DCF_GLCtex)
   Diclofenac Acyl Glucuronide [extracellular space] ⇌ Diclofenac Acyl Glucuronide [periplasm]

368. Glucuronate transport in via proton symport Diclofenac Acyl Glucuronide, periplasmatic (DCF_GLCt2pp)
   Diclofenac Acyl Glucuronide [periplasm] + proton [periplasm] → Diclofenac Acyl Glucuronide [cytosol] + proton [cytosol]

369. beta-glucuronidase reaction product export Diclofenac, periplasmatic (DCFtepp)
   Diclofenac [cytosol] → Diclofenac [periplasm]

370. Diclofenac diffusion extracellular to periplasm (DCFtex)
   Diclofenac [extracellular space] ⇌ Diclofenac [periplasm]

371. Deoxycytidine diffusion extracellular to periplasm (DCYTtex)
   Deoxycytidine [extracellular space] ⇌ Deoxycytidine [periplasm]

372. deoxycytidine transport in via proton symport reversible, periplasmatic (DCYTt2rpp)
   Deoxycytidine [periplasm] + proton [periplasm] ⇌ Deoxycytidine [cytosol] + proton [cytosol]

373. laurate diffusion extracellular to periplasm (DDCAtex)
   laurate [extracellular space] ⇌ laurate [periplasm]

374. Fatty acid (dodecanoate) transport via facilitated irreversible diffusion, periplasmatic (DDCAtpp)
   laurate [periplasm] ⇌ laurate [cytosol]

375. Di-N-Desethylamiodarone Glucuronide Conjugate (DDEA_Glc)  diffusion extracellular to periplasm (DDEA_GLCtex)
   Di-N-Desethylamiodarone Glucuronide Conjugate (DDEA_Glc) [extracellular space] ⇌ Di-N-Desethylamiodarone Glucuronide Conjugate (DDEA_Glc) [periplasm]

376. Glucuronate transport in via proton symport Di-N-Desethylamiodarone Glucuronide Conjugate (DDEA_Glc), periplasmatic (DDEA_GLCt2pp)
   Di-N-Desethylamiodarone Glucuronide Conjugate (DDEA_Glc) [periplasm] + proton [periplasm] → Di-N-Desethylamiodarone Glucuronide Conjugate (DDEA_Glc) [cytosol] + proton [cytosol]

377. beta-glucuronidase reaction product export Di-N-Desethylamiodarone (DDEA), periplasmatic (DDEAtepp)
   Di-N-Desethylamiodarone (DDEA) [cytosol] → Di-N-Desethylamiodarone (DDEA) [periplasm]

378. Di-N-Desethylamiodarone (DDEA)  diffusion extracellular to periplasm (DDEAtex)
   Di-N-Desethylamiodarone (DDEA) [extracellular space] ⇌ Di-N-Desethylamiodarone (DDEA) [periplasm]

379. Desmethylastemozole Glucuronide diffusion extracellular to periplasm (DES_ASTZL_GLCtex)
   Desmethylastemozole Glucuronide [extracellular space] ⇌ Desmethylastemozole Glucuronide [periplasm]

380. Glucuronate transport in via proton symport Desmethylastemozole Glucuronide, periplasmatic (DES_ASTZL_GLCt2pp)
   Desmethylastemozole Glucuronide [periplasm] + proton [periplasm] → Desmethylastemozole Glucuronide [cytosol] + proton [cytosol]

381. beta-glucuronidase reaction product export Desmethylastemizole, periplasmatic (DES_ASTZLtepp)
   Desmethylastemizole [cytosol] → Desmethylastemizole [periplasm]

382. Desmethylastemizole diffusion extracellular to periplasm (DES_ASTZLtex)
   Desmethylastemizole [extracellular space] ⇌ Desmethylastemizole [periplasm]

383. Gemcitabine diffusion extracellular to periplasm (DFDCYTDtex)
   Gemcitabine [extracellular space] ⇌ Gemcitabine [periplasm]

384. Cytidine Deaminase (Gemcitabine), periplasmatic (DFDCYTDDepp)
   Gemcitabine + Water + proton → 2,2-Difluorodeoxyuridine + Ammonium  (periplasm)

385. 2,2-Difluorodeoxyuridine diffusion extracellular to periplasm (DFDURItex)
   2,2-Difluorodeoxyuridine [extracellular space] ⇌ 2,2-Difluorodeoxyuridine [periplasm]

386. Deoxyguanosine diffusion extracellular to periplasm (DGSNtex)
   Deoxyguanosine [extracellular space] ⇌ Deoxyguanosine [periplasm]

387. deoxyguanosine transport in via proton symport, periplasmatic (DGSNt2pp)
   Deoxyguanosine [periplasm] + proton [periplasm] → Deoxyguanosine [cytosol] + proton [cytosol]

388. 5,6-Dihydro-5-fluorouracil diffusion extracellular to periplasm (DH5FURAtex)
   5,6-Dihydro-5-fluorouracil [extracellular space] ⇌ 5,6-Dihydro-5-fluorouracil [periplasm]

389. 5,6-Dihydro 5-Fluoro Uracil Transport via Faciliated Diffusion, periplasmatic (DH5FURAtpp)
   5,6-Dihydro-5-fluorouracil [periplasm] ⇌ 5,6-Dihydro-5-fluorouracil [cytosol]

390. Digoxin 16-Glucuronide diffusion extracellular to periplasm (DIGOXIN_GLCtex)
   Digoxin 16-Glucuronide [extracellular space] ⇌ Digoxin 16-Glucuronide [periplasm]

391. Glucuronate transport in via proton symport Digoxin 16-Glucuronide, periplasmatic (DIGOXIN_GLCt2pp)
   Digoxin 16-Glucuronide [periplasm] + proton [periplasm] → Digoxin 16-Glucuronide [cytosol] + proton [cytosol]

392. beta-glucuronidase reaction product export Digoxin, periplasmatic (DIGOXINtepp)
   Digoxin [cytosol] → Digoxin [periplasm]

393. Digoxin diffusion extracellular to periplasm (DIGOXINtex)
   Digoxin [extracellular space] ⇌ Digoxin [periplasm]

394. Deoxyinosine diffusion extracellular to periplasm (DINtex)
   Deoxyinosine [extracellular space] ⇌ Deoxyinosine [periplasm]

395. deoxyinosine transport in via proton symport, periplasmatic (DINSt2pp)
   Deoxyinosine [periplasm] + proton [periplasm] → Deoxyinosine [cytosol] + proton [cytosol]

396. Deleobuvir Glucuronide diffusion extracellular to periplasm (DLB_GLCtex)
   Deleobuvir Glucuronide [extracellular space] ⇌ Deleobuvir Glucuronide [periplasm]

397. Glucuronate transport in via proton symport Deleobuvir Glucuronide, periplasmatic (DLB_GLCt2pp)
   Deleobuvir Glucuronide [periplasm] + proton [periplasm] → Deleobuvir Glucuronide [cytosol] + proton [cytosol]

398. beta-glucuronidase reaction product export Deleobuvir, periplasmatic (DLBtepp)
   Deleobuvir [cytosol] → Deleobuvir [periplasm]

399. Deleobuvir diffusion extracellular to periplasm (DLBtex)
   Deleobuvir [extracellular space] ⇌ Deleobuvir [periplasm]

400. Dimethylamine diffusion extracellular to periplasm (DMAtex)
   Dimethylamine [extracellular space] ⇌ Dimethylamine [periplasm]

401. Dimethylamine transport via proton symport, reversible, periplasmatic (DMAt2rpp)
   Dimethylamine [periplasm] + proton [periplasm] ⇌ Dimethylamine [cytosol] + proton [cytosol]

402. Dimethyl sulfoxide diffusion extracellular to periplasm (DMSOtex)
   Dimethyl sulfoxide [extracellular space] ⇌ Dimethyl sulfoxide [periplasm]

403. Dimethyl sulfide diffusion extracellular to periplasm (DMStex)
   Dimethyl sulfide [extracellular space] ⇌ Dimethyl sulfide [periplasm]

404. beta-glucuronidase reaction product export 5-O-Desmethyl Donepezil, periplasmatic (DNPZ_5DEStepp)
   5-O-Desmethyl Donepezil [cytosol] → 5-O-Desmethyl Donepezil [periplasm]

405. 5-O-Desmethyl Donepezil diffusion extracellular to periplasm (DNPZ_5DEStex)
   5-O-Desmethyl Donepezil [extracellular space] ⇌ 5-O-Desmethyl Donepezil [periplasm]

406. beta-glucuronidase reaction product export 6-O-Desmethyldonepezil, periplasmatic (DNPZ_6DEStepp)
   6-O-Desmethyldonepezil [cytosol] → 6-O-Desmethyldonepezil [periplasm]

407. 6-O-Desmethyldonepezil diffusion extracellular to periplasm (DNPZ_6DEStex)
   6-O-Desmethyldonepezil [extracellular space] ⇌ 6-O-Desmethyldonepezil [periplasm]

408. Donepezil Metabolite M11 diffusion extracellular to periplasm (DNPZ_M11tex)
   Donepezil Metabolite M11 [extracellular space] ⇌ Donepezil Metabolite M11 [periplasm]

409. Glucuronate transport in via proton symport Donepezil Metabolite M11, periplasmatic (DNPZ_M11t2pp)
   Donepezil Metabolite M11 [periplasm] + proton [periplasm] → Donepezil Metabolite M11 [cytosol] + proton [cytosol]

410. Donepezil Metabolite M12 diffusion extracellular to periplasm (DNPZ_M12tex)
   Donepezil Metabolite M12 [extracellular space] ⇌ Donepezil Metabolite M12 [periplasm]

411. Glucuronate transport in via proton symport Donepezil Metabolite M12, periplasmatic (DNPZ_M12t2pp)
   Donepezil Metabolite M12 [periplasm] + proton [periplasm] → Donepezil Metabolite M12 [cytosol] + proton [cytosol]

412. Donepezil Metabolite M13 diffusion extracellular to periplasm (DNPZ_M13tex)
   Donepezil Metabolite M13 [extracellular space] ⇌ Donepezil Metabolite M13 [periplasm]

413. Glucuronate transport in via proton symport Donepezil Metabolite M13, periplasmatic (DNPZ_M13t2pp)
   Donepezil Metabolite M13 [periplasm] + proton [periplasm] → Donepezil Metabolite M13 [cytosol] + proton [cytosol]

414. Donepezil Metabolite M14 diffusion extracellular to periplasm (DNPZ_M14tex)
   Donepezil Metabolite M14 [extracellular space] ⇌ Donepezil Metabolite M14 [periplasm]

415. Glucuronate transport in via proton symport Donepezil Metabolite M14, periplasmatic (DNPZ_M14t2pp)
   Donepezil Metabolite M14 [periplasm] + proton [periplasm] → Donepezil Metabolite M14 [cytosol] + proton [cytosol]

416. beta-glucuronidase reaction product export Donepezil Metabolite M9, periplasmatic (DNPZ_M9tepp)
   Donepezil Metabolite M9 [cytosol] → Donepezil Metabolite M9 [periplasm]

417. Donepezil Metabolite M9 diffusion extracellular to periplasm (DNPZ_M9tex)
   Donepezil Metabolite M9 [extracellular space] ⇌ Donepezil Metabolite M9 [periplasm]

418. Etravarine Dihydroxylated Glucuronide diffusion extracellular to periplasm (DOH_ETR_GLCtex)
   Etravarine Dihydroxylated Glucuronide [extracellular space] ⇌ Etravarine Dihydroxylated Glucuronide [periplasm]

419. Glucuronate transport in via proton symport Etravarine Dihydroxylated Glucuronide, periplasmatic (DOH_ETR_GLCt2pp)
   Etravarine Dihydroxylated Glucuronide [periplasm] + proton [periplasm] → Etravarine Dihydroxylated Glucuronide [cytosol] + proton [cytosol]

420. beta-glucuronidase reaction product export Etravarine Dihydroxylated (M4  M5  M6), periplasmatic (DOH_ETRtepp)
   Etravarine Dihydroxylated (M4, M5, M6) [cytosol] → Etravarine Dihydroxylated (M4, M5, M6) [periplasm]

421. Etravarine Dihydroxylated (M4, M5, M6) diffusion extracellular to periplasm (DOH_ETRtex)
   Etravarine Dihydroxylated (M4, M5, M6) [extracellular space] ⇌ Etravarine Dihydroxylated (M4, M5, M6) [periplasm]

422. Dihydroxyvoriconazole Glucuronide diffusion extracellular to periplasm (DOH_VCZ_GLCtex)
   Dihydroxyvoriconazole Glucuronide [extracellular space] ⇌ Dihydroxyvoriconazole Glucuronide [periplasm]

423. Glucuronate transport in via proton symport Dihydroxyvoriconazole Glucuronide, periplasmatic (DOH_VCZ_GLCt2pp)
   Dihydroxyvoriconazole Glucuronide [periplasm] + proton [periplasm] → Dihydroxyvoriconazole Glucuronide [cytosol] + proton [cytosol]

424. beta-glucuronidase reaction product export Dihydroxyvoriconazole, periplasmatic (DOH_VCZtepp)
   Dihydroxyvoriconazole [cytosol] → Dihydroxyvoriconazole [periplasm]

425. Dihydroxyvoriconazole diffusion extracellular to periplasm (DOH_VCZtex)
   Dihydroxyvoriconazole [extracellular space] ⇌ Dihydroxyvoriconazole [periplasm]

426. 2-deoxy-D-ribose diffusion extracellular to periplasm (DRIBtex)
   2-deoxy-D-ribose [extracellular space] ⇌ 2-deoxy-D-ribose [periplasm]

427. Deoxyribose transport via ABC system, periplasmatic (DRIBabcpp)
   ATP [cytosol] + 2-deoxy-D-ribose [periplasm] + Water [cytosol] → ADP [cytosol] + 2-deoxy-D-ribose [cytosol] + proton [cytosol] + hydrogenphosphate [cytosol]

428. Deoxyuridine diffusion extracellular to periplasm (DURItex)
   Deoxyuridine [extracellular space] ⇌ Deoxyuridine [periplasm]

429. deoxyuridine transport in via proton symport, periplasmatic (DURIt2pp)
   Deoxyuridine [periplasm] + proton [periplasm] → Deoxyuridine [cytosol] + proton [cytosol]

430. Dextrorphan O-Glucuronide diffusion extracellular to periplasm (DXO_GLCtex)
   Dextrorphan O-Glucuronide [extracellular space] ⇌ Dextrorphan O-Glucuronide [periplasm]

431. Glucuronate transport in via proton symport Dextrorphan O-Glucuronide, periplasmatic (DXO_GLCt2pp)
   Dextrorphan O-Glucuronide [periplasm] + proton [periplasm] → Dextrorphan O-Glucuronide [cytosol] + proton [cytosol]

432. beta-glucuronidase reaction product export Dextrorphan, periplasmatic (DXOtepp)
   Dextrorphan [cytosol] → Dextrorphan [periplasm]

433. Dextrorphan diffusion extracellular to periplasm (DXOtex)
   Dextrorphan [extracellular space] ⇌ Dextrorphan [periplasm]

434. Efavirenz Glucuronide diffusion extracellular to periplasm (EFV_GLCtex)
   Efavirenz Glucuronide [extracellular space] ⇌ Efavirenz Glucuronide [periplasm]

435. Glucuronate transport in via proton symport Efavirenz Glucuronide, periplasmatic (EFV_GLCt2pp)
   Efavirenz Glucuronide [periplasm] + proton [periplasm] → Efavirenz Glucuronide [cytosol] + proton [cytosol]

436. beta-glucuronidase reaction product export Efavirenz, periplasmatic (EFVtepp)
   Efavirenz [cytosol] → Efavirenz [periplasm]

437. Efavirenz diffusion extracellular to periplasm (EFVtex)
   Efavirenz [extracellular space] ⇌ Efavirenz [periplasm]

438. Eltrombopag Glucuronide (M2) diffusion extracellular to periplasm (ELTR_GLCtex)
   Eltrombopag Glucuronide (M2) [extracellular space] ⇌ Eltrombopag Glucuronide (M2) [periplasm]

439. Glucuronate transport in via proton symport Eltrombopag Glucuronide (M2), periplasmatic (ELTR_GLCt2pp)
   Eltrombopag Glucuronide (M2) [periplasm] + proton [periplasm] → Eltrombopag Glucuronide (M2) [cytosol] + proton [cytosol]

440. Eltrombopag M3 (Glucuronide Conjugate) diffusion extracellular to periplasm (ELTR_M3tex)
   Eltrombopag M3 (Glucuronide Conjugate) [extracellular space] ⇌ Eltrombopag M3 (Glucuronide Conjugate) [periplasm]

441. Glucuronate transport in via proton symport Eltrombopag M3 (Glucuronide Conjugate), periplasmatic (ELTR_M3t2pp)
   Eltrombopag M3 (Glucuronide Conjugate) [periplasm] + proton [periplasm] → Eltrombopag M3 (Glucuronide Conjugate) [cytosol] + proton [cytosol]

442. Eltrombopag M4 (Glucuronide Conjugate) diffusion extracellular to periplasm (ELTR_M4tex)
   Eltrombopag M4 (Glucuronide Conjugate) [extracellular space] ⇌ Eltrombopag M4 (Glucuronide Conjugate) [periplasm]

443. Glucuronate transport in via proton symport Eltrombopag M4 (Glucuronide Conjugate), periplasmatic (ELTR_M4t2pp)
   Eltrombopag M4 (Glucuronide Conjugate) [periplasm] + proton [periplasm] → Eltrombopag M4 (Glucuronide Conjugate) [cytosol] + proton [cytosol]

444. beta-glucuronidase reaction product export Eltrombopag, periplasmatic (ELTRtepp)
   Eltrombopag [cytosol] → Eltrombopag [periplasm]

445. Eltrombopag diffusion extracellular to periplasm (ELTRtex)
   Eltrombopag [extracellular space] ⇌ Eltrombopag [periplasm]

446. 17beta-estradiol 3-glucosiduronic acid diffusion extracellular to periplasm (ESTRADIOLGLCtex)
   17beta-estradiol 3-glucosiduronic acid [extracellular space] ⇌ 17beta-estradiol 3-glucosiduronic acid [periplasm]

447. Glucuronate transport in via proton symport estradiol-17-glucuronide, periplasmatic (ESTRADIOLGLCt2ipp)
   17beta-estradiol 3-glucosiduronic acid [periplasm] + proton [periplasm] → 17beta-estradiol 3-glucosiduronic acid [cytosol] + proton [cytosol]

448. beta-glucuronidase reaction product export estradiol, periplasmatic (ESTRADIOLtepp)
   Estradiol c [cytosol] → Estradiol c [periplasm]

449. estradiol diffusion extracellular to periplasm (ESTRADIOLtex)
   Estradiol c [extracellular space] ⇌ Estradiol c [periplasm]

450. 16-Glucuronide-estriol diffusion extracellular to periplasm (ESTRIOLGLCtex)
   16-Glucuronide-estriol [extracellular space] ⇌ 16-Glucuronide-estriol [periplasm]

451. Glucuronate transport in via proton symport estriol-16-glucuronide, periplasmatic (ESTRIOLGLCt2pp)
   16-Glucuronide-estriol [periplasm] + proton [periplasm] → 16-Glucuronide-estriol [cytosol] + proton [cytosol]

452. beta-glucuronidase reaction product export estriol, periplasmatic (ESTRIOLtepp)
   Estriol c [cytosol] → Estriol c [periplasm]

453. estriol diffusion extracellular to periplasm (ESTRIOLtex)
   Estriol c [extracellular space] ⇌ Estriol c [periplasm]

454. estrone 3-glucosiduronic acid diffusion extracellular to periplasm (ESTRONEGLCtex)
   estrone 3-glucosiduronic acid [extracellular space] ⇌ estrone 3-glucosiduronic acid [periplasm]

455. Glucuronate transport in via proton symport Estrone-3-glucuronide, periplasmatic (ESTRONEGLCt2pp)
   estrone 3-glucosiduronic acid [periplasm] + proton [periplasm] → estrone 3-glucosiduronic acid [cytosol] + proton [cytosol]

456. estrone diffusion extracellular to periplasm (ESTRONEtex)
   Estrone cytosol [extracellular space] ⇌ Estrone cytosol [periplasm]

457. beta-glucuronidase reaction product export estrone, periplasmatic (ESTRONEtpp)
   Estrone cytosol [cytosol] → Estrone cytosol [periplasm]

458. etha[c] diffusion extracellular to periplasm (ETHAtex)
   Ethanolamine [extracellular space] ⇌ Ethanolamine [periplasm]

459. Ethanolamine transport in via proton symport, periplasmatic (ETHAt2pp)
   Ethanolamine [periplasm] + proton [periplasm] → Ethanolamine [cytosol] + proton [cytosol]

460. ethanesulfonate diffusion extracellular to periplasm (ETHSO3tex)
   ethanesulfonate [extracellular space] ⇌ ethanesulfonate [periplasm]

461. ethanesulfonate transport via ABC system, periplasmatic (ETHSO3abcpp)
   ATP [cytosol] + ethanesulfonate [periplasm] + Water [cytosol] → ADP [cytosol] + ethanesulfonate [cytosol] + proton [cytosol] + hydrogenphosphate [cytosol]

462. ethanol diffusion extracellular to periplasm (ETOHtex)
   Ethanol [extracellular space] ⇌ Ethanol [periplasm]

463. ethanol reversible transport via proton symport, periplasmatic (ETOHt2rpp)
   Ethanol [periplasm] + proton [periplasm] ⇌ Ethanol [cytosol] + proton [cytosol]

464. Ezetimibe Glucuronide diffusion extracellular to periplasm (EZTMB_GLCtex)
   Ezetimibe Glucuronide [extracellular space] ⇌ Ezetimibe Glucuronide [periplasm]

465. Glucuronate transport in via proton symport Ezetimibe Glucuronide, periplasmatic (EZTMB_GLCt2pp)
   Ezetimibe Glucuronide [periplasm] + proton [periplasm] → Ezetimibe Glucuronide [cytosol] + proton [cytosol]

466. beta-glucuronidase reaction product export Ezetimibe, periplasmatic (EZTMBtepp)
   Ezetimibe [cytosol] → Ezetimibe [periplasm]

467. Ezetimibe diffusion extracellular to periplasm (EZTMBtex)
   Ezetimibe [extracellular space] ⇌ Ezetimibe [periplasm]

468. 5-Fluorocytosine diffusion extracellular to periplasm (FCSNtex)
   5-Fluorocytosine [extracellular space] ⇌ 5-Fluorocytosine [periplasm]

469. 5-fluorocytosine transport via Faciliated Diffusion, periplasmatic (FCSNtpp)
   5-Fluorocytosine [periplasm] ⇌ 5-Fluorocytosine [cytosol]

470. Fe2+ diffusion extracellular to periplasm (FE2tex)
   Fe2+ [extracellular space] ⇌ Fe2+ [periplasm]

471. iron (II) transport via ABC system, periplasmatic (FE2abcpp)
   ATP [cytosol] + Fe2+ [periplasm] + Water [cytosol] → ADP [cytosol] + Fe2+ [cytosol] + proton [cytosol] + hydrogenphosphate [cytosol]

472. Fe3+ diffusion extracellular to periplasm (FE3tex)
   Fe3+ [extracellular space] ⇌ Fe3+ [periplasm]

473. iron (III) transport via ABC system, periplasmatic (FE3abcpp), EC 3.6.3.30
   ATP [cytosol] + Fe3+ [periplasm] + Water [cytosol] → ADP [cytosol] + Fe3+ [cytosol] + proton [cytosol] + hydrogenphosphate [cytosol]

474. iron III transport, periplasmatic (FE3t4pp)
   Fe3+ [periplasm] → Fe3+ [cytosol]

475. Ferrichrome diffusion extracellular to periplasm (FECRMtex)
   Ferrichrome [extracellular space] ⇌ Ferrichrome [periplasm]

476. Ferrichrome transport via ABC module, periplasmatic (FECRMabcpp), EC 3.6.3.34
   ATP [cytosol] + Ferrichrome [periplasm] + Water [cytosol] → ADP [cytosol] + Ferrichrome [cytosol] + proton [cytosol] + hydrogenphosphate [cytosol]

477. Formate diffusion extracellular to periplasm (FORtex)
   Formate [extracellular space] ⇌ Formate [periplasm]

478. formate transport via diffusion, periplasmatic (FORtpp)
   Formate [periplasm] ⇌ Formate [cytosol]

479. D-Fructose diffusion extracellular to periplasm (FRUtex)
   D-Fructose [extracellular space] ⇌ D-Fructose [periplasm]

480. D-fructose transport via PEP:Pyr PTS, periplasmatic (FRUptspp)
   D-Fructose [periplasm] + Phosphoenolpyruvate [cytosol] → D-Fructose 1-phosphate [cytosol] + Pyruvate [cytosol]

481. L-Fucose 1-phosphate diffusion extracellular to periplasm (FUC1P_Ltex)
   L-Fucose 1-phosphate [extracellular space] ⇌ L-Fucose 1-phosphate [periplasm]

482. Fucose 1-phosphate transport via phosphate antiport, periplasmatic (F1PPtpp)
   L-Fucose 1-phosphate [periplasm] + 2 hydrogenphosphate [cytosol] ⇌ L-Fucose 1-phosphate [cytosol] + 2 hydrogenphosphate [periplasm]

483. Fumarate diffusion extracellular to periplasm (FUMtex)
   Fumarate [extracellular space] ⇌ Fumarate [periplasm]

484. Fumarate transport via proton symport (2 H), periplasmatic (FUMt2_2pp)
   Fumarate [periplasm] + 2 proton [periplasm] → Fumarate [cytosol] + 2 proton [cytosol]

485. Fumarate transport via diffusion, periplasmatic (FUMtpp)
   Fumarate [cytosol] ⇌ Fumarate [periplasm]

486. fluvstatin-glucuronide diffusion extracellular to periplasm (FVSGLUCtex)
   fluvstatin-glucuronide [extracellular space] ⇌ fluvstatin-glucuronide [periplasm]

487. Glucuronate transport in via proton symport fluvstatin-glucuronide, periplasmatic (FVSGLUCt2pp)
   fluvstatin-glucuronide [periplasm] + proton [periplasm] → fluvstatin-glucuronide [cytosol] + proton [cytosol]

488. des-isopropyl-dihydro-fluvastatin-tetranor-glucuronide diffusion extracellular to periplasm (FVSTETGLUtex)
   des-isopropyl-dihydro-fluvastatin-tetranor-glucuronide [extracellular space] ⇌ des-isopropyl-dihydro-fluvastatin-tetranor-glucuronide [periplasm]

489. Glucuronate transport in via proton symport des-isopropyl-dihydro-fluvastatin-tetranor-glucuronide, periplasmatic (FVSTETGLUt2pp)
   des-isopropyl-dihydro-fluvastatin-tetranor-glucuronide [periplasm] + proton [periplasm] → des-isopropyl-dihydro-fluvastatin-tetranor-glucuronide [cytosol] + proton [cytosol]

490. beta-glucuronidase reaction product export des-isopropyl-dihydro-fluvastatin-tetranor, periplasmatic (FVSTETtepp)
   des-isopropyl-dihydro-fluvastatin-tetranor [cytosol] → des-isopropyl-dihydro-fluvastatin-tetranor [periplasm]

491. des-isopropyl-dihydro-fluvastatin-tetranor diffusion extracellular to periplasm (FVSTETtex)
   des-isopropyl-dihydro-fluvastatin-tetranor [extracellular space] ⇌ des-isopropyl-dihydro-fluvastatin-tetranor [periplasm]

492. beta-glucuronidase reaction product export fluvastatin, periplasmatic (FVStepp)
   fluvastatin [cytosol] → fluvastatin [periplasm]

493. fluvastatin diffusion extracellular to periplasm (FVStex)
   fluvastatin [extracellular space] ⇌ fluvastatin [periplasm]

494. D-Glucose 6-phosphate diffusion extracellular to periplasm (G6Ptex)
   D-Glucose 6-phosphate [extracellular space] ⇌ D-Glucose 6-phosphate [periplasm]

495. Glucose-6-phosphate transport via phosphate antiport, periplasmatic (G6Pt6_2pp)
   D-Glucose 6-phosphate [periplasm] + 2 hydrogenphosphate [cytosol] → D-Glucose 6-phosphate [cytosol] + 2 hydrogenphosphate [periplasm]

496. D-Galactonate diffusion extracellular to periplasm (GALCTN_Dtex)
   D-Galactonate [extracellular space] ⇌ D-Galactonate [periplasm]

497. D-galactonate transport via proton symport, reversible, periplasmatic (GALCTNt2rpp)
   D-Galactonate [periplasm] + proton [periplasm] ⇌ D-Galactonate [cytosol] + proton [cytosol]

498. D-Galactarate diffusion extracellular to periplasm (GALCT_Dtex)
   D-Galactarate [extracellular space] ⇌ D-Galactarate [periplasm]

499. galactarate transport in via proton symport, periplasmatic (GALACtpp)
   D-Galactarate [periplasm] + proton [periplasm] ⇌ D-Galactarate [cytosol] + proton [cytosol]

500. galactitol diffusion extracellular to periplasm (GALTtex)
   galactitol [extracellular space] ⇌ galactitol [periplasm]

501. Galactitol transport via PEP:Pyr PTS, periplasmatic (GALTptspp)
   galactitol [periplasm] + Phosphoenolpyruvate [cytosol] → Galactitol 1-phosphate [cytosol] + Pyruvate [cytosol]

502. galacturonate transport in via proton symport, periplasmatic (GALURt2rpp)
   D-Galacturonate [cytosol] + proton [cytosol] ⇌ D-Galacturonate [periplasm] + proton [periplasm]

503. D-Galacturonate diffusion extracellular to periplasm (GALURtex)
   D-Galacturonate [extracellular space] ⇌ D-Galacturonate [periplasm]

504. D-Galactose diffusion extracellular to periplasm (GALtex)
   D-Galactose [extracellular space] ⇌ D-Galactose [periplasm]

505. D-galactose transport via ABC system, periplasmatic (GALabcpp), EC 3.6.3.17
   ATP [cytosol] + D-Galactose [periplasm] + Water [cytosol] → ADP [cytosol] + D-Galactose [cytosol] + proton [cytosol] + hydrogenphosphate [cytosol]

506. Galactose Transport (Uniport), periplasmatic (GALt1rpp)
   D-Galactose [periplasm] ⇌ D-Galactose [cytosol]

507. D-Galactose Transport via Proton Symport, periplasmatic (GALt2_2ipp)
   D-Galactose [periplasm] + 2 proton [periplasm] → D-Galactose [cytosol] + 2 proton [cytosol]

508. D-Glucosamine diffusion extracellular to periplasm (GAMtex)
   D-Glucosamine [extracellular space] ⇌ D-Glucosamine [periplasm]

509. D-glucosamine transport via PEP:Pyr PTS, periplasmatic (GAMptspp)
   D-Glucosamine [periplasm] + Phosphoenolpyruvate [cytosol] → D-Glucosamine 6-phosphate [cytosol] + Pyruvate [cytosol]

510. gamma-butyrobetaine transport, periplasmatic (GBBTNtpp)
   gamma-butyrobetaine [cytosol] → gamma-butyrobetaine [periplasm]

511. glycolaldehyde diffusion extracellular to periplasm (GCALDtex)
   glycolaldehyde [extracellular space] ⇌ glycolaldehyde [periplasm]

512. Glycoaldehydye reversible transport, periplasmatic (GCALDtpp)
   glycolaldehyde [periplasm] ⇌ glycolaldehyde [cytosol]

513. glucuronide-conjugate of 3-methoxy-acetaminophen diffusion extracellular to periplasm (GLC3MEACPtex)
   glucuronide-conjugate of 3-methoxy-acetaminophen [extracellular space] ⇌ glucuronide-conjugate of 3-methoxy-acetaminophen [periplasm]

514. Glucuronate transport in via proton symport glucuronide-conjugate of 3-methoxy-acetaminophen, periplasmatic (GLC3MEACPt2pp)
   glucuronide-conjugate of 3-methoxy-acetaminophen [periplasm] + proton [periplasm] → glucuronide-conjugate of 3-methoxy-acetaminophen [cytosol] + proton [cytosol]

515. D-gluconate diffusion extracellular to periplasm (GLCNtex)
   D-gluconate [extracellular space] ⇌ D-gluconate [periplasm]

516. D-gluconate transport via proton symport, reversible, periplasmatic (GLCNt2rpp)
   D-gluconate [periplasm] + proton [periplasm] ⇌ D-gluconate [cytosol] + proton [cytosol]

517. D-glucarate(2-) diffusion extracellular to periplasm (GLCRtex)
   D-glucarate(2-) [extracellular space] ⇌ D-glucarate(2-) [periplasm]

518. glucarate transport in via proton symport, periplasmatic (GLCRt2pp)
   D-glucarate(2-) [periplasm] + proton [periplasm] ⇌ D-glucarate(2-) [cytosol] + proton [cytosol]

519. D-glucuronate diffusion extracellular to periplasm (GLCURtex)
   D-glucuronate [extracellular space] ⇌ D-glucuronate [periplasm]

520. glucuronate transport in via proton symport, periplasmatic (GLCURt2rpp)
   D-glucuronate [periplasm] + proton [periplasm] ⇌ D-glucuronate [cytosol] + proton [cytosol]

521. D-glucose diffusion extracellular to periplasm (GLC_Dtex)
   D-glucose [extracellular space] ⇌ D-glucose [periplasm]

522. D-glucose transport via ABC system, periplasmatic (GLCabcpp), EC 3.6.3.17
   ATP [cytosol] + D-glucose [periplasm] + Water [cytosol] → ADP [cytosol] + D-glucose [cytosol] + proton [cytosol] + hydrogenphosphate [cytosol]

523. D-glucose transport via PEP:Pyr PTS, periplasmatic (GLCptspp)
   D-glucose [periplasm] + Phosphoenolpyruvate [cytosol] → D-Glucose 6-phosphate [cytosol] + Pyruvate [cytosol]

524. L-glutamine diffusion extracellular to periplasm (GLN_Ltex)
   L-glutamine [extracellular space] ⇌ L-glutamine [periplasm]

525. L-glutamine transport via ABC system, periplasmatic (GLNabcpp), EC 3.6.3.21
   ATP [cytosol] + L-glutamine [periplasm] + Water [cytosol] → ADP [cytosol] + L-glutamine [cytosol] + proton [cytosol] + hydrogenphosphate [cytosol]

526. Galantamine Glucuronide diffusion extracellular to periplasm (GLTMN_GLCtex)
   Galantamine Glucuronide [extracellular space] ⇌ Galantamine Glucuronide [periplasm]

527. Glucuronate transport in via proton symport Galantamine Glucuronide, periplasmatic (GLTMN_GLCt2pp)
   Galantamine Glucuronide [periplasm] + proton [periplasm] → Galantamine Glucuronide [cytosol] + proton [cytosol]

528. beta-glucuronidase reaction product export Galantamine, periplasmatic (GLTMNtepp)
   Galantamine [cytosol] → Galantamine [periplasm]

529. Galantamine diffusion extracellular to periplasm (GLTMNtex)
   Galantamine [extracellular space] ⇌ Galantamine [periplasm]

530. L-glutamate diffusion extracellular to periplasm (GLU_Ltex)
   L-glutamate [extracellular space] ⇌ L-glutamate [periplasm]

531. L-glutamate transport via ABC system, periplasmatic (GLUabcpp), EC 3.6.3.21
   ATP [cytosol] + L-glutamate [periplasm] + Water [cytosol] → ADP [cytosol] + L-glutamate [cytosol] + proton [cytosol] + hydrogenphosphate [cytosol]

532. L-glutamate transport in via proton symport, periplasmatic (GLUt2pp)
   L-glutamate [periplasm] + proton [periplasm] → L-glutamate [cytosol] + proton [cytosol]

533. Major Facilitator (Mfs) Tcdb:2.A.18.6.3, periplasmatic (r1144pp)
   L-glutamate [periplasm] + Sodium [periplasm] → L-glutamate [cytosol] + Sodium [cytosol]

534. Glycyl-L-asparagine diffusion extracellular to periplasm (GLYASNtex)
   Glycyl-L-asparagine [extracellular space] ⇌ Glycyl-L-asparagine [periplasm]

535. Glycyl-L-asparagine transport via ABC system, periplasmatic (GLYASNabcpp)
   ATP [cytosol] + Glycyl-L-asparagine [periplasm] + Water [cytosol] → ADP [cytosol] + Glycyl-L-asparagine [cytosol] + proton [cytosol] + hydrogenphosphate [cytosol]